One subsystem of Citrobacter_portucalensis_Metacyc (JunGeng/Microbiota-D3), a genome-scale metabolic model of Citrobacter portucalensis: 5 reactions and 10 genes.

1. fructose-1,6-bisphosphatase;fructose 1,6-bisphosphatase;fructose-1,6-biphosphate phosphatase, EC 3.1.3.11
   beta-D-fructose 1,6-bisphosphate + H2O → beta-D-fructofuranose 6-phosphate + phosphate  (system)
   Genes: fbp or WP_003831476.1 or WP_008783904.1 or WP_079935064.1

2. phosphohexose isomerase;phosphoglucose isomerase;glucose-6-phosphate isomerase;Glucose-6-phosphate isomerase;glucose 6-phosphate isomerase, EC 5.3.1.9
   D-glucose-6-phosphate ⇌ beta-D-fructofuranose 6-phosphate  (system)
   Genes: pgi

3. fructose-bisphosphate aldolase;fructose-1,6-bisphosphate aldolase;D-fructose-1,6-bisphosphate D-glyceraldehyde-3-phosphate-lyase (glycerone-phosphate-forming);fructose bisphosphate aldolase;D-fructose 1,6-bisphosphate aldolase, EC 4.1.2.13
   beta-D-fructose 1,6-bisphosphate ⇌ glycerone phosphate + D-glyceraldehyde 3-phosphate  (system)
   Genes: fbaA or WP_003834421.1

4. glyceraldehyde-3-phosphate dehydrogenase;NAD-dependent glyceraldehyde-3-phosphate dehydrogenase;NAD+-dependent glyceraldehyde-3-phosphate dehydrogenase;glyceraldehyde 3-phosphate dehydrogenase, EC 1.2.1.12
   D-glyceraldehyde 3-phosphate + NAD+ + phosphate ⇌ 3-phospho-D-glyceroyl-phosphate + NADH + H+  (system)
   Genes: gapA or WP_008784871.1

5. phosphoglycerate kinase;3-phosphoglycerate kinase, EC 2.7.2.3
   ATP + 3-phospho-D-glycerate ⇌ ADP + 3-phospho-D-glyceroyl-phosphate  (system)
   Genes: pgk

Genes: gapA, WP_008784871.1, fbp, WP_003831476.1, WP_008783904.1, WP_079935064.1, fbaA, WP_003834421.1, pgk, pgi

Subsystem: sucrose biosynthesis I (from photosynthesis)